Pyruvate metabolism in Morganella morganii subsp. morganii KT
Subsystem of Path2Models BMID000000142651, a genome-scale metabolic model of Morganella morganii subsp. morganii KT. It holds 37 reactions and 51 genes.
The model assigns no subsystems; reactions are grouped by the KEGG pathway of their KEGG reaction, so a group may be only a fragment of its pathway. Arrows are two-way because the pipeline did not curate directions.

- CoA + acetoacetyl-CoA(4-) <-> 2 acetyl-CoA(4-) in the intracellular. Acetyl-CoA:acetyl-CoA C-acetyltransferase (EC 2.3.1.16, 2.3.1.9), encoded by MU9_369.
- dihydrolipoylprotein + acetyl-CoA(4-) <-> CoA + [Dihydrolipoyllysine-residue acetyltransferase] S-acetyldihydrolipoyllysine in the intracellular. acetyl-CoA:enzyme N6-(dihydrolipoyl)lysine S-acetyltransferase (EC 2.3.1.12), encoded by MU9_3036 or MU9_3035 or MU9_3037.
- H(+) + [Dihydrolipoyllysine-residue acetyltransferase] S-acetyldihydrolipoyllysine + Thiamine diphosphate <-> 2-Hydroxyethyl-ThPP + Enzyme N6-(lipoyl)lysine in the intracellular. R03270 (EC 1.2.4.1), encoded by MU9_3037 or MU9_3035 or MU9_3036.
- H(+) + H(+) + pyruvate + Thiamine diphosphate <-> CO(2) + 2-Hydroxyethyl-ThPP in the intracellular. pyruvate:thiamin diphosphate acetaldehydetransferase (decarboxylating) (EC 1.2.4.1, 2.2.1.6, 4.1.1.1), encoded by MU9_3037 or MU9_266 or MU9_267 or MU9_3069 or MU9_3070 or MU9_744 or MU9_745 or MU9_3035 or MU9_3036.
- CO(2) + ADP + phosphoenolpyruvate <-> ATP + oxaloacetate in the intracellular. ATP:oxaloacetate carboxy-lyase (transphosphorylating;phosphoenolpyruvate-forming) (EC 4.1.1.49), encoded by MU9_431 or MU9_593.
- H(+) + NADH(2-) + oxaloacetate <-> NAD(+) + (S)-malate in the intracellular. (S)-malate:NAD+ oxidoreductase (EC 1.1.1.299, 1.1.1.37, 1.1.1.38), encoded by MU9_191.
- H2O + fumarate(2-) <-> (S)-malate in the intracellular. (S)-malate hydro-lyase (fumarate-forming) (EC 4.2.1.2), encoded by MU9_2245 or MU9_991.
- NAD(+) + (S)-malate <-> NADH(2-) + CO(2) + pyruvate in the intracellular. (S)-malate:NAD+ oxidoreductase (decarboxylating) (EC 1.1.1.38, 1.1.1.39, 1.1.1.40, 4.1.1.3), encoded by MU9_1464 or MU9_2462.
- H(+) + oxaloacetate + phosphate <-> CO(2) + H2O + phosphoenolpyruvate in the intracellular. phosphate:oxaloacetate carboxy-lyase (adding phosphate;phosphoenolpyruvate-forming) (EC 4.1.1.31), encoded by MU9_593 or MU9_431.
- CO(2) + pyruvate + NADPH <-> NADP(+) + (S)-malate in the intracellular. (S)-Malate:NADP+ oxidoreductase(oxaloacetate-decarboxylating) (EC 1.1.1.38, 1.1.1.39, 1.1.1.40, 4.1.1.3), encoded by MU9_2462.
- pyruvate + (S)-malate <-> (S)-lactate + oxaloacetate in the intracellular. (S)-Lactate:oxaloacetate oxidoreductase (EC 1.1.99.7), encoded by MU9_1201.
- 2 H(+) + pyruvate + 2 ferrocytochrome c <-> (S)-lactate + 2 ferricytochrome c in the intracellular. (S)-Lactate:ferricytochrome-c 2-oxidoreductase (EC 1.1.2.3), encoded by MU9_1201.
- H(+) + NADH(2-) + pyruvate <-> (S)-lactate + NAD(+) in the intracellular. (S)-Lactate:NAD+ oxidoreductase (EC 1.1.1.27), encoded by MU9_1201.
- H(+) + NADH(2-) + Enzyme N6-(lipoyl)lysine <-> dihydrolipoylprotein + NAD(+) in the intracellular. enzyme N6-(dihydrolipoyl)lysine:NAD+ oxidoreductase (EC 1.8.1.4), encoded by MU9_3035 or MU9_1386 or MU9_1387 or MU9_3036 or MU9_3037.
- H(+) + NADH(2-) + acetyl-CoA(4-) <-> CoA + acetaldehyde + NAD(+) in the intracellular. acetaldehyde:NAD+ oxidoreductase (CoA-acetylating) (EC 1.2.1.10), encoded by MU9_1040 or MU9_2315.
- H(+) + NADH(2-) + pyruvate <-> (R)-lactate + NAD(+) in the intracellular. (R)-Lactate:NAD+ oxidoreductase (EC 1.1.1.28), encoded by MU9_2111 or MU9_2742.
- H(+) + NADH(2-) + methylglyoxal <-> NAD(+) + (R)-lactaldehyde in the intracellular. (R)-Lactaldehyde:NAD+ oxidoreductase (EC 1.1.1.21, 1.1.1.78, 1.1.1.79), encoded by MU9_1998.
- H(+) + oxaloacetate + GTP <-> CO(2) + GDP(2-) + phosphoenolpyruvate in the intracellular. GTP:oxaloacetate carboxy-lyase (adding GTP;phosphoenolpyruvate-forming) (EC 4.1.1.32), encoded by MU9_431 or MU9_593.
- H2O + pyruvate + Ubiquinone <-> CO(2) + acetate + Ubiquinol in the intracellular. pyruvate:ubiquinone oxidoreductase (EC 1.2.5.1), encoded by MU9_359.
- acetyl phosphate(2-) + ADP <-> acetate + ATP in the intracellular. ATP:acetate phosphotransferase (EC 2.7.2.1, 2.7.2.15), encoded by MU9_2566.
- H(+) + acetate + ATP <-> diphosphate(3-) + acetyl AMP in the intracellular. ATP:acetate adenylyltransferase (EC 6.2.1.1), encoded by MU9_394.
- H(+) + AMP + acetyl-CoA(4-) <-> CoA + acetyl AMP in the intracellular. acetyl adenylate:CoA acetyltransferase (EC 6.2.1.1), encoded by MU9_394.
- acetyl phosphate(2-) + phosphate <-> diphosphate(3-) + acetate in the intracellular. diphosphate:acetate phosphotransferase (EC 2.7.2.12), encoded by MU9_2566.
- H2O + acetyl phosphate(2-) <-> H(+) + acetate + phosphate in the intracellular. Acetyl phosphate phosphohydrolase (EC 3.6.1.7), encoded by MU9_1577.
- CoA + acetate + ATP <-> acetyl-CoA(4-) + ADP + phosphate in the intracellular. Acetate:CoA ligase (ADP-forming) (EC 6.2.1.13), encoded by MU9_394.
- H2O + acetyl-CoA(4-) + 3-methyl-2-oxobutanoate <-> H(+) + CoA + (2S)-2-isopropylmalate(2-) in the intracellular. acetyl-CoA:3-methyl-2-oxobutanoate C-acetyltransferase (thioester-hydrolysing, carboxymethyl-forming) (EC 2.3.3.13, 4.1.3.12), encoded by MU9_3073.
- CoA + acetyl phosphate(2-) <-> acetyl-CoA(4-) + phosphate in the intracellular. acetyl-CoA:phosphate acetyltransferase (EC 2.3.1.8), encoded by MU9_2567 or MU9_1037.
- CoA + pyruvate <-> acetyl-CoA(4-) + formate in the intracellular. Acetyl-CoA:formate C-acetyltransferase (EC 1.97.1.4, 2.3.1.54), encoded by MU9_1527 or MU9_3035 or MU9_3036 or MU9_3037.
- H(+) + malonyl-CoA(5-) + ADP + phosphate <-> acetyl-CoA(4-) + ATP + bicarbonate in the intracellular. Acetyl-CoA:carbon-dioxide ligase (ADP-forming) (EC 6.4.1.2), encoded by MU9_2576 or MU9_3379 or MU9_3380 or MU9_950.
- H(+) + CO(2) + reduced ferredoxin + acetyl-CoA(4-) <-> CoA + oxidized ferredoxin + pyruvate in the intracellular. pyruvate:ferredoxin 2-oxidoreductase (CoA-acetylating) (EC 1.2.7.-, 1.2.7.1), encoded by MU9_1527 or MU9_3035 or MU9_3036 or MU9_3037 or MU9_1616.
- pyruvate + ATP <-> H(+) + ADP + phosphoenolpyruvate in the intracellular. ATP:pyruvate 2-O-phosphotransferase (EC 2.7.1.40), encoded by MU9_2065 or MU9_2406 or MU9_1708 or MU9_2418.
- H2O + pyruvate + ATP <-> 2 H(+) + AMP + phosphoenolpyruvate + phosphate in the intracellular. ATP:pyruvate,water phosphotransferase (EC 2.7.9.2), encoded by MU9_2418 or MU9_2065 or MU9_2406.
- pyruvate + ribonucleoside triphosphate <-> ribonucleoside diphosphate + phosphoenolpyruvate in the intracellular. NTP:pyruvate O2-phosphotransferase (EC 2.7.1.40), encoded by MU9_2065 or MU9_2406 or MU9_2418.
- H(+) + CO(2) + phosphoenolpyruvate + IDP <-> ITP(3-) + oxaloacetate in the intracellular. ITP:oxaloacetate carboxy-lyase (adding ITP; phosphoenolpyruvate-forming) (EC 4.1.1.32, 4.1.1.49), encoded by MU9_431 or MU9_593.
- H(+) + oxaloacetate + NADPH <-> NADP(+) + (S)-malate in the intracellular. (S)-malate:NADP+ oxidoreductase (EC 1.1.1.299, 1.1.1.82), encoded by MU9_191.
- methylglyoxal + glutathione <-> (R)-S-lactoylglutathionate(1-) in the intracellular. (R)-S-Lactoylglutathione methylglyoxal-lyase (isomerizing) (EC 4.4.1.5), encoded by MU9_2389.
- succinate(2-) + Ubiquinone <-> Ubiquinol + fumarate(2-) in the intracellular. Succinate:ubiquinone oxidoreductase (EC 1.3.5.1), encoded by MU9_1382 or MU9_1383 or MU9_1384 or MU9_1385 or MU9_3427 or MU9_3428 or MU9_3429 or MU9_3430.

Genes: MU9_3037, MU9_266, MU9_267, MU9_3069, MU9_3070, MU9_744, MU9_745, MU9_3035, MU9_3036, MU9_2065, MU9_2406, MU9_1708, MU9_2418, MU9_1386, MU9_1387, MU9_431, MU9_593, MU9_2245, MU9_991, MU9_191, MU9_369, MU9_3073, MU9_1040, MU9_2315, MU9_2567, MU9_1037, MU9_2566, MU9_2389, MU9_2111, MU9_2742, MU9_1464, MU9_2462, MU9_1527, MU9_1201, MU9_359, MU9_394, MU9_2576, MU9_3379, MU9_3380, MU9_950, MU9_1998, MU9_1577, MU9_1616, MU9_1382, MU9_1383, MU9_1384, MU9_1385, MU9_3427, MU9_3428, MU9_3429, MU9_3430